De Novo Triacylglycerol Biosynthesis TG(24:1(15Z)/14:1(9Z)/22:2(13Z,16Z)) (SMP0023872, PW024747)

Organism: Homo sapiens
Category: Metabolite Pathway / Metabolic

Description:
A triglyceride (TG, triacylglycerol, TAG, or triacylglyceride) is an ester derived from glycerol and three fatty acids. Triglycerides are the main constituents of body fat in humans and other animals, as well as vegetable fat. They are also present in the blood to enable the bidirectional transference of adipose fat and blood glucose from the liver, and are a major component of human skin oils. (Wikipedia) De novo biosynthesis of triglycerides is also known as the phosphatidic acid pathway, and it is mainly associated with the liver and adipose tissue. All membrane-localized enzymes are coloured dark green in the image. First, dihydroxyacetone phosphate (or glycerone phosphate) from glycolysis is used by the cytosolic enzyme glycerol-3-phosphate dehydrogenase [NAD(+)] to synthesize sn-glycerol 3-phosphate. Second, the mitochondrial outer membrane enzyme glycerol-3-phosphate acyltransferase esterifies an acyl-group to the sn-1 position of sn-glycerol 3-phosphate to form 1-acyl-sn-glycerol 3-phosphate (lysophosphatidic acid or LPA). The next three steps are localized to the endoplasmic reticulum membrane. The enzyme 1-acyl-sn-glycerol-3-phosphate acyltransferase converts LPA into phosphatidic acid (1,2-diacyl-sn-glycerol 3-phosphate) by esterifying an acyl-group to the sn-2 position of the glycerol backbone. Next, magnesium-dependent phosphatidate phosphatase catalyzes the conversion of phosphatidic acid into diacylglycerol. Last, the enzyme diacylglycerol O-acyltransferase synthesizes triacylglycerol from diacylglycerol and a fatty acyl-CoA.

Reactions and transport:
1. NADH + Dihydroxyacetone phosphate + Hydrogen Ion => NAD + Glycerol 3-phosphate; enzyme: Glycerol-3-phosphate dehydrogenase [NAD(+)], cytoplasmic (GPD1)
2. Nervonoyl-CoA + Glycerol 3-phosphate => Coenzyme A + LPA(24:1(15Z)/0:0); enzyme: Glycerol-3-phosphate acyltransferase 1, mitochondrial (GPAM)
3. Myristoleoyl-CoA + LPA(24:1(15Z)/0:0) => Coenzyme A + PA(24:1(15Z)/14:1(9Z)); enzyme: 1-acyl-sn-glycerol-3-phosphate acyltransferase alpha (AGPAT1)
4. PA(24:1(15Z)/14:1(9Z)) + Water => DG(24:1(15Z)/14:1(9Z)/0:0) + Phosphate; enzyme: Phosphatidate phosphatase LPIN1 (LPIN1)
5. DG(24:1(15Z)/14:1(9Z)/0:0) + Docosadienoyl-CoA => Coenzyme A + TG(24:1(15Z)/14:1(9Z)/22:2(13Z,16Z)); enzyme: Diacylglycerol O-acyltransferase 1 (DGAT1)

Linked pathways:
Glycolysis via Dihydroxyacetone phosphate

Proteins:
Glycerol-3-phosphate acyltransferase 1, mitochondrial (GPAM, Q9HCL2); Glycerol-3-phosphate dehydrogenase [NAD(+)], cytoplasmic (GPD1, P21695); 1-acyl-sn-glycerol-3-phosphate acyltransferase alpha (AGPAT1, Q99943); Diacylglycerol O-acyltransferase 1 (DGAT1, O75907); Phosphatidate phosphatase LPIN1 (LPIN1, Q14693)

Metabolites:
Coenzyme A; DG(24:1(15Z)/14:1(9Z)/0:0); Dihydroxyacetone phosphate; Docosadienoyl-CoA; Glycerol 3-phosphate; Hydrogen Ion; LPA(24:1(15Z)/0:0); Myristoleoyl-CoA; NAD; NADH; Nervonoyl-CoA; PA(24:1(15Z)/14:1(9Z)); Phosphate; TG(24:1(15Z)/14:1(9Z)/22:2(13Z,16Z)); Water

References:
PMID 18238778, PMID 21873652, PMID 16214399, PMID 8944226, PMID 24549054, PMID 7772607, PMID 14702039, PMID 17974005